One subsystem of Core_model_1_0_0_alpha (Subasree514/Flux_Simulations), a genome-scale metabolic model of an organism or community that the file does not name: 3 reactions.

1. GLYOHMETRANS-RXN:NIL, EC 2.1.2.1
   L-Serine + Tetrahydrofolate ⇌ Glycine + H2O + METHYLENE-THF  (cytoplasm)

2. GLYOHMETRANS-RXN:NIL, EC 2.1.2.1
   L-Serine + Tetrahydrofolate ⇌ METHYLENE-THF + Glycine + H2O  (mitochondrion)

3. GLYOHMETRANS-RXN:NIL, EC 2.1.2.1
   Tetrahydrofolate + L-Serine ⇌ Glycine + H2O + METHYLENE-THF  (plastid)

Subsystem: glycine biosynthesis I